Cell Envelope Biosynthesis in an organism or community that the file does not name
Subsystem of MegaModel for ASV04297;seqs=595;samples=13 from 2 members (ModelSEED/MicrobiomeNotebooks), a genome-scale metabolic model of an organism or community that the file does not name. It holds 43 reactions and 27 genes.
The model file names no subsystems; reactions are grouped by the subsystem or pathway that their identifiers have in BiGG, VMH, KEGG or MetaCyc, so a group may be only a fragment of its pathway.

1. 3-oxoacyl-[acyl-carrier-protein] reductase (n-C4:0), EC 1.1.1.100
   Acetoacetyl-ACP + proton + Nicotinamide adenine dinucleotide phosphate - reduced ⇌ (3R)-3-Hydroxyacyl-[acyl-carrier protein] + Nicotinamide adenine dinucleotide phosphate  (cytosol)
   Genes: FC14_RS06835 or FC14_RS07360 or FC14_RS06775 or FC14_RS07895

2. enoyl-[acyl-carrier-protein] reductase (NADH) (n-C10:0), EC 1.3.1.9
   trans-Dec-2-enoyl-[acyl-carrier protein] + proton + Nicotinamide adenine dinucleotide - reduced → Decanoyl-ACP (n-C10:0ACP) + Nicotinamide adenine dinucleotide  (cytosol)
   Genes: FC14_RS07395

3. 3-oxoacyl-[acyl-carrier-protein] synthase (n-C12:0), EC 2.3.1.41
   Decanoyl-ACP (n-C10:0ACP) + proton + Malonyl-[acyl-carrier protein] → 3-Oxododecanoyl-[acyl-carrier protein] + acyl carrier protein + Carbon dioxide  (cytosol)
   Genes: (FC14_RS07345 or FC14_RS02645) and FC14_RS07365

4. 3-oxoacyl-[acyl-carrier-protein] reductase (n-C12:0), EC 1.1.1.100
   3-Oxododecanoyl-[acyl-carrier protein] + proton + Nicotinamide adenine dinucleotide phosphate - reduced ⇌ (R)-3-Hydroxydodecanoyl-[acyl-carrier protein] + Nicotinamide adenine dinucleotide phosphate  (cytosol)
   Genes: FC14_RS07895 or FC14_RS07360 or FC14_RS06835 or FC14_RS06775

5. enoyl-[acyl-carrier-protein] reductase (NADH) (n-C12:0), EC 1.3.1.9
   trans-Dodec-2-enoyl-[acyl-carrier protein] + proton + Nicotinamide adenine dinucleotide - reduced → Dodecanoyl-ACP (n-C12:0ACP) + Nicotinamide adenine dinucleotide  (cytosol)
   Genes: FC14_RS07395

6. 3-oxoacyl-[acyl-carrier-protein] synthase (n-C14:0), EC 2.3.1.41
   Dodecanoyl-ACP (n-C12:0ACP) + proton + Malonyl-[acyl-carrier protein] → 3-Oxotetradecanoyl-[acyl-carrier protein] + acyl carrier protein + Carbon dioxide  (cytosol)
   Genes: FC14_RS07365 and (FC14_RS02645 or FC14_RS07345)

7. 3-oxoacyl-[acyl-carrier-protein] reductase (n-C14:0), EC 1.1.1.100
   3-Oxotetradecanoyl-[acyl-carrier protein] + proton + Nicotinamide adenine dinucleotide phosphate - reduced ⇌ (R)-3-Hydroxytetradecanoyl-[acyl-carrier protein] + Nicotinamide adenine dinucleotide phosphate  (cytosol)
   Genes: FC14_RS07895 or FC14_RS06835 or FC14_RS07360 or FC14_RS06775

8. enoyl-[acyl-carrier-protein] reductase (NADH) (n-C14:0), EC 1.3.1.9
   trans-Tetradec-2-enoyl-[acyl-carrier protein] + proton + Nicotinamide adenine dinucleotide - reduced → Myristoyl-ACP (n-C14:0ACP) + Nicotinamide adenine dinucleotide  (cytosol)
   Genes: FC14_RS07395

9. 3-oxoacyl-[acyl-carrier-protein] synthase (n-C16:0), EC 2.3.1.41
   Myristoyl-ACP (n-C14:0ACP) + proton + Malonyl-[acyl-carrier protein] → 3-Oxohexadecanoyl-[acyl-carrier protein] + acyl carrier protein + Carbon dioxide  (cytosol)
   Genes: (FC14_RS02645 or FC14_RS07345) and FC14_RS07365

10. 3-oxoacyl-[acyl-carrier-protein] reductase (n-C16:0), EC 1.1.1.100
   3-Oxohexadecanoyl-[acyl-carrier protein] + proton + Nicotinamide adenine dinucleotide phosphate - reduced ⇌ R-3-hydroxypalmitoyl-[acyl-carrier protein] + Nicotinamide adenine dinucleotide phosphate  (cytosol)
   Genes: FC14_RS07895 or FC14_RS06775 or FC14_RS06835 or FC14_RS07360

11. enoyl-[acyl-carrier-protein] reductase (NADH) (n-C16:0), EC 1.3.1.9
   trans-Hexadec-2-enoyl-[acyl-carrier protein] + proton + Nicotinamide adenine dinucleotide - reduced → Nicotinamide adenine dinucleotide + Palmitoyl-ACP (n-C16:0ACP)  (cytosol)
   Genes: FC14_RS07395

12. 3-oxoacyl-[acyl-carrier-protein] synthase (n-C18:0), EC 2.3.1.41
   Palmitoyl-ACP (n-C16:0ACP) + proton + Malonyl-[acyl-carrier protein] → 3-Oxooctadecanoyl-[acyl-carrier protein] + acyl carrier protein + Carbon dioxide  (cytosol)
   Genes: FC14_RS07365 and (FC14_RS02645 or FC14_RS07345)

13. 3-oxoacyl-[acyl-carrier-protein] reductase (n-C18:0), EC 1.1.1.100
   3-Oxooctadecanoyl-[acyl-carrier protein] + proton + Nicotinamide adenine dinucleotide phosphate - reduced ⇌ (R)-3-Hydroxyoctadecanoyl-[acyl-carrier protein] + Nicotinamide adenine dinucleotide phosphate  (cytosol)
   Genes: FC14_RS06775 or FC14_RS07360 or FC14_RS06835 or FC14_RS07895

14. enoyl-[acyl-carrier-protein] reductase (NADH) (n-C18:0), EC 1.3.1.9
   trans-octadec-2-enoyl-[acyl-carrier protein] + proton + Nicotinamide adenine dinucleotide - reduced → Nicotinamide adenine dinucleotide + Octadecanoyl-ACP (n-C18:0ACP)  (cytosol)
   Genes: FC14_RS07395

15. enoyl-[acyl-carrier-protein] reductase (NADH) (n-C4:0), EC 1.3.1.9
   But-2-enoyl-[acyl-carrier protein] + proton + Nicotinamide adenine dinucleotide - reduced → Butyryl-ACP (n-C4:0ACP) + Nicotinamide adenine dinucleotide  (cytosol)
   Genes: FC14_RS07395

16. 3-oxoacyl-[acyl-carrier-protein] synthase (n-C6:0), EC 2.3.1.41
   Butyryl-ACP (n-C4:0ACP) + proton + Malonyl-[acyl-carrier protein] → 3-Oxohexanoyl-[acyl-carrier protein] + acyl carrier protein + Carbon dioxide  (cytosol)
   Genes: FC14_RS07365 and (FC14_RS07345 or FC14_RS02645)

17. 3-oxoacyl-[acyl-carrier-protein] reductase (n-C6:0), EC 1.1.1.100
   3-Oxohexanoyl-[acyl-carrier protein] + proton + Nicotinamide adenine dinucleotide phosphate - reduced ⇌ (R)-3-Hydroxyhexanoyl-[acyl-carrier protein] + Nicotinamide adenine dinucleotide phosphate  (cytosol)
   Genes: FC14_RS06775 or FC14_RS07360 or FC14_RS06835 or FC14_RS07895

18. enoyl-[acyl-carrier-protein] reductase (NADH) (n-C6:0), EC 1.3.1.9
   trans-Hex-2-enoyl-[acyl-carrier protein] + proton + Nicotinamide adenine dinucleotide - reduced → Hexanoyl-ACP (n-C6:0ACP) + Nicotinamide adenine dinucleotide  (cytosol)
   Genes: FC14_RS07395

19. 3-oxoacyl-[acyl-carrier-protein] synthase (n-C8:0), EC 2.3.1.41
   Hexanoyl-ACP (n-C6:0ACP) + proton + Malonyl-[acyl-carrier protein] → 3-Oxooctanoyl-[acyl-carrier protein] + acyl carrier protein + Carbon dioxide  (cytosol)
   Genes: FC14_RS07365 and (FC14_RS07345 or FC14_RS02645)

20. 3-oxoacyl-[acyl-carrier-protein] reductase (n-C8:0), EC 1.1.1.100
   3-Oxooctanoyl-[acyl-carrier protein] + proton + Nicotinamide adenine dinucleotide phosphate - reduced ⇌ (R)-3-Hydroxyoctanoyl-[acyl-carrier protein] + Nicotinamide adenine dinucleotide phosphate  (cytosol)
   Genes: FC14_RS06775 or FC14_RS07360 or FC14_RS06835 or FC14_RS07895

21. enoyl-[acyl-carrier-protein] reductase (NADH) (n-C8:0), EC 1.3.1.9
   trans-Oct-2-enoyl-[acyl-carrier protein] + proton + Nicotinamide adenine dinucleotide - reduced → Nicotinamide adenine dinucleotide + Octanoyl-ACP (n-C8:0ACP)  (cytosol)
   Genes: FC14_RS07395

22. 3-oxoacyl-[acyl-carrier-protein] synthase (n-C10:0), EC 2.3.1.41
   Malonyl-[acyl-carrier protein] + Octanoyl-ACP (n-C8:0ACP) + proton → Carbon dioxide + 3-Oxodecanoyl-[acyl-carrier protein] + acyl carrier protein  (cytosol)
   Genes: FC14_RS07365 and (FC14_RS02645 or FC14_RS07345)

23. 3-oxoacyl-[acyl-carrier-protein] reductase (n-C10:0), EC 1.1.1.100
   3-Oxodecanoyl-[acyl-carrier protein] + Nicotinamide adenine dinucleotide phosphate - reduced + proton ⇌ (R)-3-Hydroxydecanoyl-[acyl-carrier protein] + Nicotinamide adenine dinucleotide phosphate  (cytosol)
   Genes: FC14_RS06775 or FC14_RS07360 or FC14_RS06835 or FC14_RS07895

24. glucosamine-1-phosphate N-acetyltransferase, EC 2.3.1.157
   D-Glucosamine 1-phosphate + Acetyl-CoA → N-Acetyl-D-glucosamine 1-phosphate + Coenzyme A + proton  (cytosol)
   Genes: FC14_RS05595 and FC14_RS05595

25. UDP-N-Acetylglucosamine Diphosphorylase, EC 2.7.7.23
   N-Acetyl-D-glucosamine 1-phosphate + proton + UTP → Diphosphate + UDP-N-acetyl-alpha-D-glucosamine(2-)  (cytosol)
   Genes: FC14_RS05595 and FC14_RS05595

26. UDP-N-acetylglucosamine:undecaprenylphosphate N-acetylglucosamine -1-phosphate transferase, EC 2.7.8.33
   UDP-N-acetyl-alpha-D-glucosamine(2-) + Undecaprenyl phosphate → UMP + Undecaprenyl diphospho N-acetyl-glucosamine  (cytosol)
   Genes: FC14_RS01445

27. UDP-N-acetylglucosamine 2-epimerase, EC 5.1.3.14
   UDP-N-acetyl-alpha-D-glucosamine(2-) ⇌ UDP-N-acetyl-D-mannosamine  (cytosol)
   Genes: FC14_RS05385

28. UDP-N-acetylglucosamine-N-acetylmuramyl-(pentapeptide)pyrophosphoryl-undecaprenol N-acetylglucosamine transferase, EC 2.4.1.227
   UDP-N-acetyl-alpha-D-glucosamine(2-) + Undecaprenyl-diphospho-N-acetylmuramoyl-L-alanyl-D-glutamyl-meso-2,6-diaminopimeloyl-D-alanyl-D-alanine → proton + Undecaprenyl-diphospho-N-acetylmuramoyl-(N-acetylglucosamine)-L-ala-D-glu-meso-2,6-diaminopimeloyl-D-ala-D-ala + UDP  (cytosol)
   Genes: FC14_RS03415

29. Glutamine-Fructose-6-Phosphate Transaminase, EC 2.6.1.16
   D-Fructose 6-phosphate + L-glutamine → D-Glucosamine 6-phosphate + L-glutamate  (cytosol)
   Genes: FC14_RS00315

30. phosphoglucosamine mutase, EC 5.4.2.10
   D-Glucosamine 1-phosphate ⇌ D-Glucosamine 6-phosphate  (cytosol)
   Genes: FC14_RS07635 or FC14_RS01515

31. glutamate racemase, EC 5.1.1.3
   D-Glutamate ⇌ L-glutamate  (cytosol)
   Genes: FC14_RS09075

32. Myo-Inositol 1-Phosphatase, EC 3.1.3.25
   1D-myo-inositol 1-phosphate(2-) + Water → myo-inositol + hydrogenphosphate  (cytosol)
   Genes: FC14_RS03540

33. UDP-N-acetylenolpyruvoylglucosamine reductase, EC 1.1.1.158
   proton + Nicotinamide adenine dinucleotide phosphate - reduced + UDP-N-acetyl-3-O-(1-carboxyvinyl)-D-glucosamine → Nicotinamide adenine dinucleotide phosphate + UDP-N-acetylmuramate  (cytosol)
   Genes: FC14_RS01495

34. UDP-N-acetylmuramoyl-L-alanine synthetase, EC 6.3.2.8
   UDP-N-acetylmuramate + L-alanine + ATP → ADP + proton + hydrogenphosphate + UDP-N-acetylmuramoyl-L-alanine  (cytosol)
   Genes: FC14_RS02865

35. UDP-N-acetylmuramoyl-L-alanyl-D-glutamate synthetase, EC 6.3.2.9
   UDP-N-acetylmuramoyl-L-alanine + ATP + D-Glutamate → ADP + proton + hydrogenphosphate + UDP-N-acetylmuramoyl-L-alanyl-D-glutamate  (cytosol)
   Genes: FC14_RS03410

36. UDP-N-acetylmuramoyl-L-alanyl-D-glutamyl-meso-2,6-diaminopimelate synthetase, EC 6.3.2.13
   UDP-N-acetylmuramoyl-L-alanyl-D-glutamate + meso-2,6-Diaminoheptanedioate + ATP → UDP-N-acetylmuramoyl-L-alanyl-D-gamma-glutamyl-meso-2,6-diaminopimelate + ADP + proton + hydrogenphosphate  (cytosol)
   Genes: FC14_RS03400

37. UDP-N-acetylmuramoyl-L-alanyl-D-glutamyl-meso-2,6-diaminopimeloyl-D-alanyl-D-alanine synthetase, EC 6.3.2.15
   D-Alanyl-D-alanine + ATP + UDP-N-acetylmuramoyl-L-alanyl-D-gamma-glutamyl-meso-2,6-diaminopimelate → ADP + proton + hydrogenphosphate + UDP-N-acetylmuramoyl-L-alanyl-D-glutamyl-meso-2,6-diaminopimeloyl-D-alanyl-D-alanine  (cytosol)

38. phospho-N-acetylmuramoyl-pentapeptide-transferase (meso-2,6-diaminopimelate), EC 2.7.8.13
   UDP-N-acetylmuramoyl-L-alanyl-D-glutamyl-meso-2,6-diaminopimeloyl-D-alanyl-D-alanine + Undecaprenyl phosphate → Undecaprenyl-diphospho-N-acetylmuramoyl-L-alanyl-D-glutamyl-meso-2,6-diaminopimeloyl-D-alanyl-D-alanine + UMP  (cytosol)
   Genes: FC14_RS03405

39. undecaprenyl-diphosphatase, EC 3.6.1.27
   Water + Undecaprenyl diphosphate → proton + hydrogenphosphate + Undecaprenyl phosphate  (cytosol)
   Genes: FC14_RS00820

40. UDPgalactopyranose mutase, EC 5.4.99.9
   UDP-D-galactose(2-) → UDP-D-galacto-1,4-furanose  (cytosol)
   Genes: FC14_RS04710

41. Glucose-1-Phosphate Thymidylyltransferase, EC 2.7.7.24
   dTTP + D-Glucose 1-phosphate + proton → dTDP-glucose(2-) + Diphosphate  (cytosol)
   Genes: AYP72_RS08655

42. DTDPglucose 4, 6-Dehydratase, EC 4.2.1.46
   dTDP-glucose(2-) → dTDP-4-dehydro-6-deoxy-alpha-D-glucose(2-) + Water  (cytosol)
   Genes: FC14_RS04655

43. DTDP-4-Dehydrorhamnose 3, 5-Epimerase, EC 5.1.3.13
   dTDP-4-dehydro-6-deoxy-alpha-D-glucose(2-) → dTDP-4-dehydro-6-deoxy-L-mannose(2-)  (cytosol)
   Genes: AYP72_RS08650

Genes: FC14_RS06775, FC14_RS07360, FC14_RS06835, FC14_RS07895, FC14_RS07365, FC14_RS02645, FC14_RS07345, FC14_RS01445, FC14_RS07395, FC14_RS05595, FC14_RS00315, FC14_RS09075, FC14_RS03540, FC14_RS03405, FC14_RS07635, FC14_RS01515, FC14_RS04655, FC14_RS03400, FC14_RS05385, FC14_RS03415, FC14_RS03410, FC14_RS02865, FC14_RS01495, FC14_RS00820, FC14_RS04710, AYP72_RS08655, AYP72_RS08650